One subsystem of ModelinRefCondition_2mecdp (SystemsBioinformatics/cbmpy), a genome-scale metabolic model of an organism or community that the file does not name: 19 reactions.
The model file names no subsystems; reactions are grouped by the subsystem or pathway that their identifiers have in BiGG, VMH, KEGG or MetaCyc, so a group may be only a fragment of its pathway.

- ATP + L-Serine + tRNA(Ser) → Diphosphate + AMP + L-Seryl-tRNA(Ser) in the cytosol. Seryl-tRNA synthetase (EC 6.1.1.11), no gene assigned.
- ATP + L-Threonine + tRNA(Thr) → Diphosphate + AMP + L-Threonyl-tRNA(Thr) in the cytosol. Threonyl-tRNA synthetase (EC 6.1.1.3), no gene assigned.
- ATP + L-Proline + tRNA(Pro) → Diphosphate + AMP + L-Prolyl-tRNA(Pro) in the cytosol. Prolyl-tRNA synthetase (EC 6.1.1.15), no gene assigned.
- ATP + L-Tryptophan + tRNA(Trp) → Diphosphate + AMP + L-Tryptophanyl-tRNA(Trp) in the cytosol. Tryptophanyl-tRNA synthetase (EC 6.1.1.2), no gene assigned.
- ATP + L-Aspartate + tRNA(Asp) → Diphosphate + AMP + L-Aspartyl-tRNA(Asp) in the cytosol. Aspartyl-tRNA synthetase (EC 6.1.1.12, 6.1.1.23), no gene assigned.
- ATP + L-Alanine + tRNA(Ala) → Diphosphate + AMP + L-Alanyl-tRNA(Ala) in the cytosol. Alanyl-tRNA synthetase (EC 6.1.1.7), no gene assigned.
- ATP + L-Asparagine + tRNA(Asn) → Diphosphate + AMP + L-Asparaginyl-tRNA(Asn) in the cytosol. Asparaginyl-tRNA synthetase (EC 6.1.1.22), no gene assigned.
- ATP + L-Arginine + tRNA(Arg) → Diphosphate + AMP + L-Arginyl-tRNA(Arg) in the cytosol. Arginyl-tRNA synthetase (EC 6.1.1.19), no gene assigned.
- ATP + L-Lysine + tRNA(Lys) → Diphosphate + AMP + L-Lysine-tRNA (Lys) in the cytosol. Lysyl-tRNA synthetase (EC 6.1.1.6), no gene assigned.
- ATP + L-Isoleucine + tRNA(Ile) → Diphosphate + AMP + L-Isoleucyl-tRNA(Ile) in the cytosol. Isoleucyl-tRNA synthetase (EC 6.1.1.5), no gene assigned.
- ATP + L-Leucine + tRNA(Leu) → Diphosphate + AMP + L-Leucyl-tRNA(Leu) in the cytosol. Leucyl-tRNA synthetase (EC 6.1.1.4), no gene assigned.
- ATP + Glycine + tRNA(Gly) → Diphosphate + AMP + Glycyl-tRNA(Gly) in the cytosol. Glycyl-tRNA synthetase (EC 6.1.1.14), no gene assigned.
- ATP + L-Histidine + tRNA(His) → Diphosphate + AMP + L-Histidyl-tRNA(His) in the cytosol. Histidyl-tRNA synthetase (EC 6.1.1.21), no gene assigned.
- ATP + L-Cysteine + tRNA(Cys) → Diphosphate + AMP + L-Cysteinyl-tRNA(Cys) in the cytosol. Cysteinyl-tRNA synthetase (EC 6.1.1.15, 6.1.1.16), no gene assigned.
- ATP + L-Methionine + tRNA(Met) → Diphosphate + AMP + L-Methionyl-tRNA (Met) in the cytosol. Methionyl-tRNA synthetase (EC 6.1.1.10), no gene assigned.
- 10-Formyltetrahydrofolate + L-Methionyl-tRNA (Met) → H+ + 5,6,7,8-Tetrahydrofolate + N-Formylmethionyl-tRNA in the cytosol. Methionyl-tRNA formyltransferase (EC 2.1.2.9), no gene assigned.
- ATP + L-Tyrosine + tRNA(Tyr) → Diphosphate + AMP + L-Tyrosyl-tRNA(Tyr) in the cytosol. tyrosyl-tRNA synthetase (EC 6.1.1.1), no gene assigned.
- ATP + L-Valine + tRNA(Val) → Diphosphate + AMP + L-Valyl-tRNA(Val) in the cytosol. Valyl-tRNA synthetase (EC 6.1.1.9), no gene assigned.
- ATP + L-Phenylalanine + tRNA(Phe) ⇌ Diphosphate + AMP + L-Phenylalanyl-tRNA(Phe) in the cytosol. Phenylalanyl-tRNA synthetase (EC 6.1.1.20), no gene assigned.

Subsystem: tRNA charging